octane oxidation in an organism or community that the file does not name
Subsystem of ectocyc (bioasp/meneco), a genome-scale metabolic model of an organism or community that the file does not name. It holds 3 reactions.
The model file names no subsystems; reactions are grouped by the subsystem or pathway that their identifiers have in BiGG, VMH, KEGG or MetaCyc, so a group may be only a fragment of its pathway.

reaction | equation | compartment | EC | gene rule | PMID
ALKANE-1-MONOOXYGENASE-RXN: 1-hydroxylase | oxygen: O2 + a reduced rubredoxin: + n-octane: C8H18 <=> H2O: H2O + an oxidized rubredoxin: + octanol: C8H18O | CCO-CYTOSOL | - | - | -
R222-RXN: aldehyde dehydrogenase (octanal, NAD) | octanal: C8H16O + NAD+: C21H26N7O14P2 + H2O: H2O <=> octanoate: C8H15O2 + NADH: C21H27N7O14P2 + 2 H+: H | CCO-CYTOSOL | - | - | -
R223-RXN: fatty-acid--CoA ligase (octanoate), peroxisomal | octanoate: C8H15O2 + ATP: C10H12N5O13P3 + coenzyme A: C21H32N7O16P3S <=> octanoyl-CoA: C29H46N7O17P3S + AMP: C10H12N5O7P + diphosphate: HO7P2 | CCO-CYTOSOL | - | - | -